One subsystem of AGORA2 Streptococcus agalactiae GB00601, a genome-scale metabolic model of Streptococcus agalactiae GB00601, version 2.01: 8 reactions and 11 genes.

1. D-Glyceraldehyde 3-phosphate phosphatase
   L-arginine + Glyceraldehyde 3-phosphate ⇌ H+ + L-N2-(2-Carboxyethyl)arginine + phosphate  (cytosol)
   Genes: WP_001226236.1 or SAG0332_RS111755 or SAG0332_RS111870 or WP_000357884.1

2. Carboxylic Acid Dissociation, EC 4.2.1.1
   CO2 + H2O ⇌ H+ + Bicarbonate  (cytosol)
   Genes: SAG0332_RS113945 or (WP_000214746.1 or WP_000683376.1)

3. alcohol:NAD+ oxidoreductase
   2-Hydroxymethylnaphthalene + NAD+ ⇌ 2-Naphthaldehyde + H+ + NADH  (cytosol)
   Genes: SAG0332_RS116025 or QOR44_RS07990 or SAG0332_RS116030

4. alcohol:NAD+ oxidoreductase
   1-Hydroxymethylnaphthalene + NAD+ ⇌ 1-Naphthaldehyde + H+ + NADH  (cytosol)
   Genes: SAG0332_RS116025 or QOR44_RS07990 or SAG0332_RS116030

5. primary_alcohol:NAD+ oxidoreductase
   Primary alcohol + NAD+ ⇌ Aldehyde + H+ + NADH  (cytosol)
   Genes: SAG0332_RS116030 or QOR44_RS07990 or SAG0332_RS116025

6. Secondary_alcohol:NAD+ oxidoreductase
   Secondary alcohol + NAD+ ⇌ H+ + Ketone + NADH  (cytosol)
   Genes: QOR44_RS07990 or SAG0332_RS116025 or SAG0332_RS116030

7. CTP:D-Tagatose 6-Phosphate 1-Phosphotransferase
   D-tagatofuranose 6-phosphate(2-) + CTP ⇌ D-tagatofuranose 1,6-bisphosphate(4-) + CDP + H+  (cytosol)
   Genes: SAG0332_RS114445

8. ITP:D-Tagatose 6-Phosphate 1-Phosphotransferase
   D-tagatofuranose 6-phosphate(2-) + ITP(3-) ⇌ D-tagatofuranose 1,6-bisphosphate(4-) + H+ + IDP(3-)  (cytosol)
   Genes: SAG0332_RS114445

Genes: WP_001226236.1, SAG0332_RS111755, SAG0332_RS111870, WP_000357884.1, SAG0332_RS113945, WP_000214746.1, WP_000683376.1, SAG0332_RS116025, QOR44_RS07990, SAG0332_RS116030, SAG0332_RS114445

Subsystem: Miscellaneous